Sco4_ver4 (Streptomyces_coelicolor-GEM): geosmin biosynthesis
Organism: Streptomyces coelicolor A3(2)
3 reactions and 1 gene.

1. germacradienol synthase (RXN-8648), EC 4.2.3.22
   H2O + Farnesyl diphosphate → Diphosphate + (1E,4S,5E,7R)-germacra-1(10),5-dien-11-ol  (cytoplasm)
   Genes: SCO6073

2. octalin synthase (RXN-9475), EC 4.1.99.16
   (1E,4S,5E,7R)-germacra-1(10),5-dien-11-ol → acetone + (8S,9S,10S)-8,10-dimethyl-1-octalin  (cytoplasm)
   Genes: SCO6073
   Evidence: PMID 16787064, 17080683, 17873868

3. geosmin synthase (RXN-9476), EC 4.1.99.16
   H2O + (8S,9S,10S)-8,10-dimethyl-1-octalin → (-)-geosmin  (cytoplasm)
   Genes: SCO6073
   Evidence: PMID 16787064, 17080683, 17873868